A KEGG organism pathway
Organism: Hymenobacter sp. NBH84
Projected from a reference pathway through KEGG orthologs, so not all of it need apply to this organism.
Only part of this genome's gene assignments is listed here.

## Reactions
* Xanthosine 5'-phosphate => GMP. ATP + Xanthosine 5'-phosphate + Ammonia <=> AMP + Diphosphate + GMP (R01230, EC 6.3.5.2). Catalysed by GMP synthase (glutamine-hydrolysing): guaA (F1C16_04675).
* Xanthosine 5'-phosphate => GMP. ATP + Xanthosine 5'-phosphate + L-Glutamine + H2O <=> AMP + Diphosphate + GMP + L-Glutamate (R01231, EC 6.3.5.2). Catalysed by GMP synthase (glutamine-hydrolysing): guaA.
* Hypoxanthine => IMP. IMP + Diphosphate <=> Hypoxanthine + 5-Phospho-alpha-D-ribose 1-diphosphate (R01132, EC 2.4.2.8). Catalysed by hypoxanthine phosphoribosyltransferase: hpt (F1C16_02075).
* Xanthine => Xanthosine 5'-phosphate. Xanthosine 5'-phosphate + Diphosphate <=> Xanthine + 5-Phospho-alpha-D-ribose 1-diphosphate (R02142, EC 2.4.2.8). Catalysed by hypoxanthine phosphoribosyltransferase: hpt.
* Urea => HCO3- + Ammonia. Urea + 2 H2O <=> HCO3- + 2 Ammonia (R13420, EC 3.5.1.5). Catalysed by urease subunit alpha: ureC (F1C16_11395).
* Guanine => GMP. GMP + Diphosphate <=> Guanine + 5-Phospho-alpha-D-ribose 1-diphosphate (R01229, EC 2.4.2.8). Catalysed by hypoxanthine phosphoribosyltransferase: hpt.

The pathway described above: Purine metabolism - Hymenobacter sp. NBH84
KEGG pathway hyme00230
Class: Metabolism > Nucleotide metabolism
